Transport, Outer Membrane in an organism or community that the file does not name
Subsystem of SRR9274575.asm1 (Gibbons-Lab/2021_microbiome_course_data), a genome-scale metabolic model of an organism or community that the file does not name. It holds 17 reactions.
The model file names no subsystems; reactions are grouped by the subsystem or pathway that their identifiers have in BiGG, VMH, KEGG or MetaCyc, so a group may be only a fragment of its pathway.

- 2,5-diketo-D-gluconate [extracellular space] <=> 2,5-diketo-D-gluconate [periplasm]. 2 5 diketo D gluconate transport via diffusion  extracellular to periplasm, no gene assigned.
- 2-Dehydro-D-gluconate [extracellular space] <=> 2-Dehydro-D-gluconate [periplasm]. Ketogluconate transport via diffusion  extracellular to periplasm, no gene assigned.
- 3-Oxoadipate [extracellular space] <=> 3-Oxoadipate [periplasm]. 3OXOADPt LPAREN ex RPAREN, no gene assigned.
- 4-Hydroxybenzoate [extracellular space] <=> 4-Hydroxybenzoate [periplasm]. 4-Hydroxybenzoate transport (extracellular), no gene assigned.
- Carbon monoxide [extracellular space] <=> Carbon monoxide [periplasm]. Co transport via diffusion (extracellular to periplasm), spontaneous (no gene).
- Creatine cytosol [extracellular space] <=> Creatine cytosol [periplasm]. Creatine transport via diffusion  extracellular to periplasm, no gene assigned.
- Creatinine [extracellular space] <=> Creatinine [periplasm]. Creatinine transport via diffusion  extracellular to periplasm, no gene assigned.
- Fe(III)dicitrate [extracellular space] + H+ [periplasm] => Fe(III)dicitrate [periplasm] + H+ [cytosol]. Ferric-dicitrate transport via ton system (extracellular), no gene assigned.
- Fe-enterobactin [extracellular space] + H+ [periplasm] => Fe-enterobactin [periplasm] + H+ [cytosol]. Fe-enterobactin transport via ton system (extracellular), no gene assigned.
- Glutarate [extracellular space] <=> Glutarate [periplasm]. Glutarate transport via diffusion  extracellular to periplasm, no gene assigned.
- Bicarbonate [extracellular space] <=> Bicarbonate [periplasm]. Bicarbonate transport via diffusion (extracellular to periplasm), no gene assigned.
- Indole 3 acetate [periplasm] <=> Indole 3 acetate [extracellular space]. Indole 3 acetate transport  exterior, no gene assigned.
- Maltohexaose [extracellular space] => Maltohexaose [periplasm]. Maltohexaose transport via diffusion (extracellular to periplasm) irreversible, no gene assigned.
- Maltose [extracellular space] => Maltose [periplasm]. MaltoseMaltotriose transport via diffusion (extracellular to periplasm) irreversible, no gene assigned.
- 3 hydroxy 5Z 8Z tetradecedienic acid [periplasm] <=> 3 hydroxy 5Z 8Z tetradecedienic acid [extracellular space]. R 3 Hydroxy acid transport diffusion C142  extracellularperiplasm, no gene assigned.
- H+ [periplasm] + Salmochelin-S4-Fe-III [extracellular space] => H+ [cytosol] + Salmochelin-S4-Fe-III [periplasm]. Salmochelin S4 Fe III transport via ton system extracellular, no gene assigned.
- 2 4 6 Trinitrotoluene [extracellular space] => 2 4 6 Trinitrotoluene [periplasm]. Trinitrotoluene transport via diffusion  extracellular to periplasm  irreversible, no gene assigned.